98671.20 (emmamglass/ProbioticsAndWomensHealth): Cysteine and methionine metabolism
Organism: Pseudoglutamicibacter albus
24 reactions and 24 genes.
The model file names no subsystems; reactions are grouped by the subsystem or pathway that their identifiers have in BiGG, VMH, KEGG or MetaCyc, so a group may be only a fragment of its pathway.
Gene identifiers with a prefix, such as arn:CGK93_07645, appear to be sequence matches in KEGG and can belong to other species.

reaction | equation | compartment | EC | gene rule | PMID
Homoserine O-Succinyltransferase | Succinyl-CoA + L-Homoserine → CoA + O-Succinyl-L-homoserine | cytosol | 2.3.1.46 | arn:CGK93_07645 | -
METBALT-RXN | O-Succinyl-L-homoserine + H2O → NH3 + Succinate + H+ + 2-Oxobutyrate | cytosol | 2.5.1.48, 4.3.1.- | gcr:GcLGCM259_2138 | -
O-Succinylhomoserine (Thiol)-Lyase | L-Cysteine + O-Succinyl-L-homoserine → (2R)-2-azaniumyl-4-{[(2R)-2-azaniumyl-2-carboxylatoethyl]sulfanyl}butanoate + Succinate + H+ | cytosol | 2.5.1.48, 4.2.99.9 | gcr:GcLGCM259_2138 | -
Beta-cystathionase | H2O + (2R)-2-azaniumyl-4-{[(2R)-2-azaniumyl-2-carboxylatoethyl]sulfanyl}butanoate → NH3 + Pyruvate + Homocysteine | cytosol | 4.4.1.8 | fno:Fnod_0217 | -
L-Cystine L-Cysteine-Lyase (Deaminating) | L-Cystine + H2O ⇌ Thiocysteine + NH3 + Pyruvate | cytosol | 4.4.1.1, 4.4.1.8 | fno:Fnod_0217 | -
3-Mercaptopyruvate:cyanide sulfurtransferase | Sulfite + Mercaptopyruvate ⇌ Pyruvate + H2S2O3 | cytosol | 2.8.1.2 | krh:KRH_14060 or bri:FDF13_08965 | -
5-Methyltetrahydrofolate:L-homocysteine S-methyltransferase | Homocysteine + 5-Methyltetrahydrofolate ⇌ L-Methionine + Tetrahydrofolate | cytosol | 2.1.1.13 | daa:AKL17_2636 | -
Methionine Adenosyltransferase | H2O + ATP + L-Methionine → S-Adenosyl-L-methionine + Phosphate + PPi + H+ | cytosol | 2.5.1.6 | aai:AARI_17070 or gfe:Gferi_23535 | -
DNA (cytosine-5-)-methyltransferase | DNA cytosine + S-Adenosyl-L-methionine ⇌ DNA 5-methylcytosine + S-Adenosyl-homocysteine + H+ | cytosol | 2.1.1.37 | aai:AARI_04020 or foh:FORMA_13150 or sgq:SGLAD_v1c04160 or ank:AnaeK_3948 | -
S-Adenosyl-L-homocysteine homocysteinylribohydrolase | H2O + S-Adenosyl-homocysteine ⇌ S-Ribosylhomocysteine + Adenine | cytosol | 3.2.2.9 | bfm:BP422_16595 | -
5'-methylthioadenosine nucleosidase | H2O + 5-Methylthioadenosine ⇌ 5-Methylthio-D-ribose + Adenine | cytosol | 3.2.2.16, 3.2.2.9 | bfm:BP422_16595 | -
S-(5-deoxy-D-ribos-5-yl)-L-homocysteine homocysteine-lyase[(4S)-4,5-dihydroxypentan-2,3-dione-forming] | S-Ribosylhomocysteine → N-(3-Oxododecanoyl)homoserine lactone + Homocysteine | cytosol | 4.4.1.21 | paci:A4V11_05675 | -
Acetyl-CoA:L-homoserine O-acetyltransferase | Acetyl-CoA + L-Homoserine → CoA + O-Acetyl-L-homoserine | cytosol | 2.3.1.31 | arn:CGK93_07645 | -
O-Acetyl-L-Homoserine:Hydrogen Sulfide S-(3-Amino-3-Carboxypropyl)Transferase | H2S + O-Acetyl-L-homoserine → Acetate + Homocysteine | cytosol | 2.5.1.49, 4.2.99.10 | cms:CMS2340 or acry:AC20117_16285 or nae:BHE16_06940 | -
O-Acetyl-L-Homoserine Succinate-Lyase (Adding Cysteine) | L-Cysteine + O-Acetyl-L-homoserine → Acetate + H+ + Cystathionine | cytosol | 2.5.1.48 | gcr:GcLGCM259_2138 | -
L-Serine hydro-lyase (deaminating) | L-Serine ⇌ Dehydroalanine + H2O | cytosol | 4.3.1.17 | nae:BHE16_10275 | -
Serine Acetyltransferase | Acetyl-CoA + L-Serine ⇌ CoA + O-Acetyl-L-serine | cytosol | 2.3.1.30 | gar:AOZ07_08080 | -
Cysteine Synthase | H2S + O-Acetyl-L-serine → Acetate + L-Cysteine | cytosol | 2.5.1.47, 2.5.1.65 | rter:IDM49_05255 | -
CGT | Mercaptopyruvate + L-Glutamate ⇌ 2-Oxoglutarate + L-Cysteine | cytosol | 2.6.1.1, 2.6.1.3 | pmut:DPM13_18890 or mlu:Mlut_17330 | -
L-Cysteate:2-oxoglutarate aminotransferase | L-Cysteate + 2-Oxoglutarate ⇌ 3-Sulfopyruvate + L-Glutamate | cytosol | 2.6.1.1 | pmut:DPM13_18890 or mlu:Mlut_17330 | -
3-Sulfino-L-Alanine:2-Oxoglutarate Aminotransferase | 3-Sulfinoalanine + 2-Oxoglutarate ⇌ 3-Sulfinopyruvate + L-Glutamate | cytosol | 2.6.1.1 | pmut:DPM13_18890 or mlu:Mlut_17330 | -
L-Cysteine Hydrogen-Sulfide-Lyase (Deaminating; Pyruvate-Forming) | H2O + L-Cysteine → NH3 + Pyruvate + H+ + H2S | cytosol | 4.1.99.1, 4.4.1.1, 4.4.1.28 | fno:Fnod_0217 | -
Putrescine Aminopropyltransferase | Putrescine + S-Adenosylmethioninamine ⇌ 5-Methylthioadenosine + Spermidine + H+ | cytosol | 2.5.1.16 | nel:NELON_04460 or pig:EGT29_20385 | -
S-Adenosylmethioninamine:Spermidine 3-Aminopropyltransferase | Spermine + H+ + 5-Methylthioadenosine ⇌ Spermidine + S-Adenosylmethioninamine | cytosol | 2.5.1.16, 2.5.1.22 | nel:NELON_04460 or pig:EGT29_20385 | -